Brucella melitensis 16M SEED model (ModelSEED/ProjectNotebooks): Pyridoxin (Vitamin B6) Biosynthesis
Organism: Brucella melitensis
9 reactions and 6 genes.

1. ATP:pyridoxal 5'-phosphotransferase (rxn00124), EC 2.7.1.35
   ATP + Pyridoxal ⇌ ADP + Pyridoxal phosphate  (cytosol)
   Genes: peg.221

2. D-erythrose 4-phosphate:NAD+ oxidoreductase (rxn01331), EC 1.2.1.72
   H2O + NAD + D-Erythrose4-phosphate ⇌ NADH + 2 H+ + 4-Phosphoerythronate  (cytosol)
   Genes: peg.309

3. ATP:pyridoxal 5'-phosphotransferase (rxn01807), EC 2.7.1.35
   ATP + PM ⇌ ADP + Pyridoxamine phosphate  (cytosol)
   Genes: peg.221

4. Pyridoxamine-5'-phosphate:oxygen oxidoreductase (deaminating) (rxn00208), EC 1.4.3.5
   H2O + O2 + Pyridoxamine phosphate → NH3 + Pyridoxal phosphate + H2O2  (cytosol)
   Genes: peg.1516

5. ATP:pyridoxal 5'-phosphotransferase (rxn01396), EC 2.7.1.35
   ATP + Pyridoxol ⇌ ADP + Pyridoxine phosphate  (cytosol)
   Genes: peg.221

6. Pyridoxine 5-phosphate:oxygen oxidoreductase (deaminating) (rxn00209), EC 1.4.3.5
   O2 + Pyridoxine phosphate → Pyridoxal phosphate + H2O2  (cytosol)
   Genes: peg.1516

7. O-Phospho-4-hydroxy-L-threonine:2-oxoglutarate aminotransferase (rxn03445), EC 2.6.1.52
   2-Oxoglutarate + 4-(Phosphonooxy)-threonine ⇌ L-Glutamate + 2-Oxo-3-hydroxy-4-phosphobutanoate  (cytosol)
   Genes: peg.346

8. pyridoxine 5'-phosphate synthase (rxn04070), EC 2.6.99.2
   1-deoxy-D-xylulose5-phosphate + 3-Amino-2-oxopropyl phosphate → 2 H2O + Phosphate + 2 H+ + Pyridoxine phosphate  (cytosol)
   Genes: peg.620

9. NAD-dependent threonine 4-phosphate dehydrogenase (rxn03951), EC 1.1.1.262
   NAD + 4-(Phosphonooxy)-threonine ⇌ NADH + H+ + 2-Amino-3-oxo-4-phosphonooxybutyrate  (cytosol)
   Genes: peg.1265

Genes: peg.221, peg.309, peg.1516, peg.346, peg.620, peg.1265